# Cardiolipin Biosynthesis CL(14:0/i-22:0/i-22:0/a-25:0) (SMP0204325)

Organism: Homo sapiens
Category: Metabolic

## Description
Cardiolipin (CL) is an important component of the inner mitochondrial membrane where it constitutes about 20% of the total lipid composition. It is essential for the optimal function of numerous enzymes that are involved in mitochondrial energy metabolism (Wikipedia). Cardiolipin biosynthesis occurs mainly in the mitochondria, but there also exists an alternative synthesis route for CDP-diacylglycerol that takes place in the endoplasmic reticulum. This second route may supplement this pathway. All membrane-localized enzymes are coloured dark green in the image. First, dihydroxyacetone phosphate (or glycerone phosphate) from glycolysis is used by the cytosolic enzyme glycerol-3-phosphate dehydrogenase [NAD(+)] to synthesize sn-glycerol 3-phosphate. Second, the mitochondrial outer membrane enzyme glycerol-3-phosphate acyltransferase esterifies an acyl-group to the sn-1 position of sn-glycerol 3-phosphate to form 1-acyl-sn-glycerol 3-phosphate (lysophosphatidic acid or LPA). Third, the enzyme 1-acyl-sn-glycerol-3-phosphate acyltransferase converts LPA into phosphatidic acid (PA or 1,2-diacyl-sn-glycerol 3-phosphate) by esterifying an acyl-group to the sn-2 position of the glycerol backbone. PA is then transferred to the inner mitochondrial membrane to continue cardiolipin synthesis. Fourth, magnesium-dependent phosphatidate cytidylyltransferase catalyzes the conversion of PA into CDP-diacylglycerol. Fifth, CDP-diacylglycerol--glycerol-3-phosphate 3-phosphatidyltransferase synthesizes phosphatidylglycerophosphate (PGP). Sixth, phosphatidylglycerophosphatase and protein-tyrosine phosphatase dephosphorylates PGP to form phosphatidylglycerol (PG). Last, cardiolipin synthase catalyzes the synthesis of cardiolipin by transferring a phosphatidyl group from a second CDP-diacylglycerol to PG. It requires a divalent metal cation cofactor.

## Proteins
Glycerol-3-phosphate dehydrogenase [NAD(+)], cytoplasmic (GPD1, P21695); 1-Acyl-sn-glycerol-3-phosphate acyltransferase epsilon (AGPAT5, Q9NUQ2); Phosphatidate cytidylyltransferase 2 (CDS2, O95674); CDP-diacylglycerol--glycerol-3-phosphate 3-phosphatidyltransferase, mitochondrial (PGS1, Q32NB8); Phosphatidylglycerophosphatase and protein-tyrosine phosphatase 1 (PTPMT1, Q8WUK0); Cardiolipin synthase (CRLS1, Q9UJA2); Glycerol-3-phosphate acyltransferase

## Genes in the diagram
GPAM

## Metabolites
CDP-DG(i-22:0/a-25:0); Coenzyme A; Cytidine monophosphate; Cytidine triphosphate; Dihydroxyacetone phosphate; Glycerol 3-phosphate; Hydrogen Ion; Isodocosanoyl-CoA; LysoPA(14:0/0:0); NAD; NADH; PG(16:0/16:0); Phosphate; Pyrophosphate; Tetradecanoyl-CoA ; Water

## Reactions among these elements
1. Dihydroxyacetone phosphate + NADH => Glycerol 3-phosphate + NAD; enzyme: Glycerol-3-phosphate dehydrogenase [NAD(+)], cytoplasmic (GPD1)
2. Tetradecanoyl-CoA  + Glycerol 3-phosphate => Coenzyme A + LysoPA(14:0/0:0); enzyme: Glycerol-3-phosphate acyltransferase (GPAM), glycerol-3-phosphate acyltransferase

## References
PMID 16678169, PMID 21173190, PMID 22409430, PMID 18238778, PMID 24549054, PMID 7772607, PMID 14702039, PMID 17974005